Organism: Homo sapiens
Category: Metabolic

Description:
A triglyceride (TG, triacylglycerol, TAG, or triacylglyceride) is an ester derived from glycerol and three fatty acids. Triglycerides are the main constituents of body fat in humans and other animals, as well as vegetable fat. They are also present in the blood to enable the bidirectional transference of adipose fat and blood glucose from the liver, and are a major component of human skin oils. (Wikipedia) De novo biosynthesis of triglycerides is also known as the phosphatidic acid pathway, and it is mainly associated with the liver and adipose tissue. All membrane-localized enzymes are coloured dark green in the image. First, dihydroxyacetone phosphate (or glycerone phosphate) from glycolysis is used by the cytosolic enzyme glycerol-3-phosphate dehydrogenase [NAD(+)] to synthesize sn-glycerol 3-phosphate. Second, the mitochondrial outer membrane enzyme glycerol-3-phosphate acyltransferase esterifies an acyl-group to the sn-1 position of sn-glycerol 3-phosphate to form 1-acyl-sn-glycerol 3-phosphate (lysophosphatidic acid or LPA). The next three steps are localized to the endoplasmic reticulum membrane. The enzyme 1-acyl-sn-glycerol-3-phosphate acyltransferase converts LPA into phosphatidic acid (1,2-diacyl-sn-glycerol 3-phosphate) by esterifying an acyl-group to the sn-2 position of the glycerol backbone. Next, magnesium-dependent phosphatidate phosphatase catalyzes the conversion of phosphatidic acid into diacylglycerol. Last, the enzyme diacylglycerol O-acyltransferase synthesizes triacylglycerol from diacylglycerol and a fatty acyl-CoA.

Reactions:
1. NADH + Dihydroxyacetone phosphate + Hydrogen Ion => NAD + Glycerol 3-phosphate; enzyme: Glycerol-3-phosphate dehydrogenase [NAD(+)], cytoplasmic (GPD1)
2. Palmitoleyl-CoA + Glycerol 3-phosphate => Coenzyme A + LPA(16:1(9Z)/0:0); enzyme: Glycerol-3-phosphate acyltransferase 1, mitochondrial (GPAM)
3. LPA(16:1(9Z)/0:0) + Palmitoleyl-CoA => Coenzyme A + PA(16:1(9Z)/16:1(9Z)); enzyme: 1-acyl-sn-glycerol-3-phosphate acyltransferase alpha (AGPAT1)
4. Water + PA(16:1(9Z)/16:1(9Z)) => DG(16:1(9Z)/16:1(9Z)/0:0) + Phosphate; enzyme: Phosphatidate phosphatase LPIN1 (LPIN1)
5. DG(16:1(9Z)/16:1(9Z)/0:0) + Stearoyl-CoA => Coenzyme A + TG(16:1(9Z)/16:1(9Z)/18:0)[iso3]; enzyme: Diacylglycerol O-acyltransferase 1 (DGAT1)

Linked pathways:
Glycolysis via Dihydroxyacetone phosphate

Proteins:
Glycerol-3-phosphate acyltransferase 1, mitochondrial (GPAM, Q9HCL2); Glycerol-3-phosphate dehydrogenase [NAD(+)], cytoplasmic (GPD1, P21695); 1-acyl-sn-glycerol-3-phosphate acyltransferase alpha (AGPAT1, Q99943); Diacylglycerol O-acyltransferase 1 (DGAT1, O75907); Phosphatidate phosphatase LPIN1 (LPIN1, Q14693)

Metabolites:
Coenzyme A; DG(16:1(9Z)/16:1(9Z)/0:0); Dihydroxyacetone phosphate; Glycerol 3-phosphate; Hydrogen Ion; LPA(16:1(9Z)/0:0); NAD; NADH; PA(16:1(9Z)/16:1(9Z)); Palmitoleyl-CoA; Phosphate; Stearoyl-CoA; TG(16:1(9Z)/16:1(9Z)/18:0)[iso3]; Water

References:
PMID 18238778, PMID 21873652, PMID 16214399, PMID 8944226, PMID 24549054, PMID 7772607, PMID 14702039, PMID 17974005

Pathway: De Novo Triacylglycerol Biosynthesis TG(16:1(9Z)/16:1(9Z)/18:0) (SMP0015974, PW016849)